Model Exported from COBRA Toolbox (pwendering/COMMIT): Reactions with no subsystem (part 1 of 7)
Organism: an organism or community that the file does not name
1622 reactions and 661 genes.

reaction | equation | compartment | EC | gene rule | PMID
MNXR94783_c | H+ + NADH + 2-Dehydro-D-gluconate → D-Gluconate + NAD+ | cytosol | - | Soil773|Soil773.peg.3507 | -
MNXR100390_c | ATP + D-Gluconate → H+ + 6-Phospho-D-gluconate + ADP | cytosol | - | Soil773|Soil773.peg.2559 | -
MNXR97898_c | 6-Phospho-D-gluconate → H2O + 2-Dehydro-3-deoxy-D-gluconate 6-phosphate | cytosol | - | Soil773|Soil773.peg.3187 | -
MNXR97897_c | 2-Dehydro-3-deoxy-D-gluconate 6-phosphate → Pyruvate + Glyceraldehyde 3-phosphate | cytosol | - | Soil773|Soil773.peg.3188 | -
MNXR95260_c | H+ + 2-Oxobutanoate + Pyruvate → (S)-2-Aceto-2-hydroxybutanoate + CO2 | cytosol | - | Soil773|Soil773.peg.2453 or Soil773|Soil773.peg.2454 or Soil773|Soil773.peg.2931 or (Soil773|Soil773.peg.2453 and Soil773|Soil773.peg.2454) or (Soil773|Soil773.peg.2454 and Soil773|Soil773.peg.2931) | -
MNXR100902_c | H+ + (S)-2-Aceto-2-hydroxybutanoate + NADPH → (R)-2,3-Dihydroxy-3-methylpentanoate + NADP+ | cytosol | - | Soil773|Soil773.peg.2451 | -
MNXR97359_c | (R)-2,3-Dihydroxy-3-methylpentanoate → H2O + (S)-3-Methyl-2-oxopentanoate | cytosol | - | Soil773|Soil773.peg.1095 or Soil773|Soil773.peg.2456 | -
MNXR96228_c | 2-Oxoglutarate + L-Isoleucine ⇌ (S)-3-Methyl-2-oxopentanoate + L-Glutamate | cytosol | - | Soil773|Soil773.peg.2002 or Soil773|Soil773.peg.2447 | -
MNXR102174_c | CoA + (S)-3-Methyl-2-oxopentanoate + NAD+ → NADH + CO2 + 2-Methylbutanoyl-CoA | cytosol | - | Soil773|Soil773.peg.2046 and Soil773|Soil773.peg.2047 and Soil773|Soil773.peg.2048 | -
MNXR95309_c | O2 + 2 2-Methylbutanoyl-CoA → 2 H2O + 2 Trans-2-Methylbut-2-enoyl-CoA | cytosol | - | Soil773|Soil773.peg.886 | -
MNXR97894_c | H2O + Trans-2-Methylbut-2-enoyl-CoA ⇌ (S)-3-Hydroxy-2-methylbutyryl-CoA | cytosol | - | - | -
MNXR100550_c | (S)-3-Hydroxy-2-methylbutyryl-CoA + NAD+ ⇌ H+ + NADH + 2-Methyl-3-acetoacetyl-CoA | cytosol | - | Soil773|Soil773.peg.1251 | -
MNXR95195_c | CoA + 2-Methyl-3-acetoacetyl-CoA → Acetyl-CoA + Propanoyl-CoA | cytosol | - | Soil773|Soil773.peg.1252 | -
MNXR95202_c | Dodecanoyl CoA n C120CoA C33H54N7O17P3S + Acetyl-CoA ⇌ CoA + 3-Oxotetradecanoyl-CoA | cytosol | - | Soil773|Soil773.peg.1252 | -
MNXR95201_c_2 | CoA + 3-Oxotetradecanoyl-CoA → Acetyl-CoA + Dodecanoyl-CoA (n-C12:0CoA) | cytosol | - | Soil773|Soil773.peg.2595 | -
MNXR95204_c | CoA + 3-Oxooctadecanoyl-CoA ⇌ Acetyl-CoA + Palmitoyl-CoA (n-C16:0CoA) | cytosol | - | Soil773|Soil773.peg.2595 or Soil773|Soil773.peg.3467 | -
MNXR95219_c | Acetyl-CoA + ATP + Bicarbonate → H+ + Malonyl-CoA + ADP + Phosphate | cytosol | - | (Soil773|Soil773.peg.2960 and Soil773|Soil773.peg.3357 and Soil773|Soil773.peg.3359) or (Soil773|Soil773.peg.2960 and Soil773|Soil773.peg.3359 and Soil773|Soil773.peg.3498) or (Soil773|Soil773.peg.2960 and Soil773|Soil773.peg.3357 and Soil773|Soil773.peg.3359 and Soil773|Soil773.peg.3498) | -
MNXR99382_c | 3 H+ + Malonyl-CoA + 2 NADPH + Octanoate (n-C8:0) → CoA + CO2 + Decanoate (n-C10:0) + H2O + 2 NADP+ | cytosol | - | Soil773|Soil773.peg.1296 | -
MNXR95147_c | Decanoate (n-C10:0) + ATP + Acyl carrier protein → Diphosphate + AMP + Decanoyl-ACP (n-C10:0ACP) | cytosol | - | Soil773|Soil773.peg.3677 or Soil773|Soil773.peg.3752 | -
MNXR94955_c | H+ + Malonyl-[acyl-carrier protein] + Decanoyl-ACP (n-C10:0ACP) → CO2 + 3-Oxododecanoyl-[acyl-carrier protein] + Acyl carrier protein | cytosol | - | Soil773|Soil773.peg.1224 or Soil773|Soil773.peg.1535 or Soil773|Soil773.peg.3613 or Soil773|Soil773.peg.3751 or Soil773|Soil773.peg.3756 | -
MNXR94942_c | H+ + 3-Oxododecanoyl-[acyl-carrier protein] + NADPH ⇌ (R)-3-Hydroxydodecanoyl-[acyl-carrier protein] + NADP+ | cytosol | - | Soil773|Soil773.peg.3616 or Soil773|Soil773.peg.3753 or Soil773|Soil773.peg.718 | -
MNXR94870_c | CoA + (R)-3-Hydroxydodecanoyl-[acyl-carrier protein] ⇌ (R)-3-Hydroxydodecanoyl-CoA + Acyl carrier protein | cytosol | - | - | -
MNXR104021_c | H+ + NADPH + 3-Oxododecanoyl-CoA ⇌ (R)-3-Hydroxydodecanoyl-CoA + NADP+ | cytosol | - | Soil773|Soil773.peg.3753 | -
MNXR94869_c | CoA + (R)-3-Hydroxydecanoyl-[acyl-carrier protein] ⇌ (R)-Hydroxydecanoyl-CoA + Acyl carrier protein | cytosol | - | - | -
MNXR104020_c | H+ + NADPH + 3-Oxodecanoyl-CoA ⇌ (R)-Hydroxydecanoyl-CoA + NADP+ | cytosol | - | Soil773|Soil773.peg.3753 | -
MNXR94872_c | CoA + (R)-3-Hydroxytetradecanoyl-[acyl-carrier protein] ⇌ (R)-3-hydroxytetradecanoyl-coa + Acyl carrier protein | cytosol | - | - | -
MNXR104022_c | H+ + NADPH + 3-Oxotetradecanoyl-CoA ⇌ (R)-3-hydroxytetradecanoyl-coa + NADP+ | cytosol | - | Soil773|Soil773.peg.3753 | -
MNXR94874_c | CoA + (R)-3-Hydroxyhexanoyl-[acyl-carrier protein] ⇌ (R)-Hydroxyhexanoyl-CoA + Acyl carrier protein | cytosol | - | - | -
MNXR104023_c | H+ + NADPH + 3-Oxohexanoyl-CoA ⇌ (R)-Hydroxyhexanoyl-CoA + NADP+ | cytosol | - | Soil773|Soil773.peg.3753 | -
MNXR94875_c | (R)-3-Hydroxyoctanoyl-[acyl-carrier protein] + CoA ⇌ (R)-Hydroxyoctanoyl-CoA + Acyl carrier protein | cytosol | - | - | -
MNXR104024_c | H+ + NADPH + 3-Oxooctanoyl-CoA ⇌ (R)-Hydroxyoctanoyl-CoA + NADP+ | cytosol | - | Soil773|Soil773.peg.3753 | -
MNXR95138_c | Tetradecanoate (n-C14:0) + ATP + Acyl carrier protein → Diphosphate + AMP + Myristoyl-ACP (n-C14:0ACP) | cytosol | - | Soil773|Soil773.peg.3677 or Soil773|Soil773.peg.3752 | -
MNXR94959_c | H+ + Malonyl-[acyl-carrier protein] + Myristoyl-ACP (n-C14:0ACP) → CO2 + 3-Oxohexadecanoyl-[acyl-carrier protein] + Acyl carrier protein | cytosol | - | Soil773|Soil773.peg.1224 or Soil773|Soil773.peg.1535 or Soil773|Soil773.peg.3613 or Soil773|Soil773.peg.3751 or Soil773|Soil773.peg.3756 | -
MNXR94946_c | H+ + 3-Oxohexadecanoyl-[acyl-carrier protein] + NADPH ⇌ R-3-hydroxypalmitoyl-[acyl-carrier protein] + NADP+ | cytosol | - | Soil773|Soil773.peg.3616 or Soil773|Soil773.peg.3753 or Soil773|Soil773.peg.718 | -
MNXR94881_c | R-3-hydroxypalmitoyl-[acyl-carrier protein] → H2O + Trans-Hexadec-2-enoyl-[acyl-carrier protein] | cytosol | - | Soil773|Soil773.peg.1225 or Soil773|Soil773.peg.2953 | -
MNXR97855_c | H+ + NADH + Trans-Hexadec-2-enoyl-[acyl-carrier protein] → Palmitoyl-ACP (n-C16:0ACP) + NAD+ | cytosol | - | - | -
MNXR94961_c | H+ + Malonyl-[acyl-carrier protein] + Palmitoyl-ACP (n-C16:0ACP) → CO2 + 3-Oxooctadecanoyl-[acyl-carrier protein] + Acyl carrier protein | cytosol | - | Soil773|Soil773.peg.1224 or Soil773|Soil773.peg.1535 or Soil773|Soil773.peg.3613 or Soil773|Soil773.peg.3751 or Soil773|Soil773.peg.3756 | -
MNXR94948_c | H+ + 3-Oxooctadecanoyl-[acyl-carrier protein] + NADPH ⇌ NADP+ + (R)-3-Hydroxyoctadecanoyl-[acyl-carrier protein] | cytosol | - | Soil773|Soil773.peg.3616 or Soil773|Soil773.peg.3753 or Soil773|Soil773.peg.718 | -
MNXR94883_c | (R)-3-Hydroxyoctadecanoyl-[acyl-carrier protein] → H2O + Trans-octadec-2-enoyl-[acyl-carrier protein] | cytosol | - | Soil773|Soil773.peg.1225 or Soil773|Soil773.peg.2953 | -
MNXR97859_c | H+ + NADH + Trans-octadec-2-enoyl-[acyl-carrier protein] → Octadecanoyl-ACP (n-C18:0ACP) + NAD+ | cytosol | - | - | -
MNXR95400_c | H+ + Octadecanoyl-ACP (n-C18:0ACP) + Phosphate → Octadecanoyl-phosphate (n-C18:0) + Acyl carrier protein | cytosol | - | Soil773|Soil773.peg.3752 | -
MNXR95881_c | Octadecanoyl-phosphate (n-C18:0) + H2O → 2 H+ + Octadecanoate (n-C18:0) + Phosphate | cytosol | - | Soil773|Soil773.peg.475 | -
MNXR94762_c | Octadecanoate (n-C18:0) + ATP + 2-Acyl-sn-glycero-3-phosphoethanolamine (n-C18:0) → Diphosphate + AMP + Phosphatidylethanolamine (dioctadecanoyl, n-C18:0) | cytosol | - | Soil773|Soil773.peg.3677 | -
MNXR94776_c | 2-Acyl-sn-glycero-3-phosphoglycerol (n-C18:0) + Octadecanoate (n-C18:0) + ATP → Diphosphate + AMP + Phosphatidylglycerol (dioctadecanoyl, n-C18:0) | cytosol | - | Soil773|Soil773.peg.3677 | -
MNXR95145_c | Octadecanoate (n-C18:0) + ATP + Acyl carrier protein → Diphosphate + AMP + Octadecanoyl-ACP (n-C18:0ACP) | cytosol | - | Soil773|Soil773.peg.3677 or Soil773|Soil773.peg.3752 | -
MNXR95565_c | Octadecanoyl-ACP (n-C18:0ACP) + 1-octadecanoyl-sn-glycerol 3-phosphate → 1,2-dioctadecanoyl-sn-glycerol 3-phosphate + Acyl carrier protein | cytosol | - | Soil773|Soil773.peg.2638 or Soil773|Soil773.peg.3598 | -
MNXR97160_c | H+ + 1,2-dioctadecanoyl-sn-glycerol 3-phosphate + CTP → Diphosphate + CDP-1,2-dioctadecanoylglycerol | cytosol | - | Soil773|Soil773.peg.2948 | -
MNXR102595_c | CDP-1,2-dioctadecanoylglycerol + Glycerol 3-phosphate → H+ + CMP + Phosphatidylglycerophosphate (dioctadecanoyl, n-C18:0) | cytosol | - | Soil773|Soil773.peg.1346 | -
MNXR102566_c | H2O + Phosphatidylglycerophosphate (dioctadecanoyl, n-C18:0) → Phosphatidylglycerol (dioctadecanoyl, n-C18:0) + Phosphate | cytosol | - | Soil773|Soil773.peg.1750 or Soil773|Soil773.peg.3497 | -
MNXR102354_c | H2O + 1,2-dioctadecanoyl-sn-glycerol 3-phosphate → 1,2-Diacyl-sn-glycerol (dioctadecanoyl, n-C18:0) + Phosphate | cytosol | - | Soil773|Soil773.peg.3497 | -
MNXR97098_c | ATP + 1,2-Diacyl-sn-glycerol (dioctadecanoyl, n-C18:0) → H+ + 1,2-dioctadecanoyl-sn-glycerol 3-phosphate + ADP | cytosol | - | Soil773|Soil773.peg.1656 | -
MNXR95141_c | ATP + Tetradecenoate (n-C14:1) + Acyl carrier protein → Diphosphate + AMP + Cis-tetradec-7-enoyl-[acyl-carrier protein] (n-C14:1) | cytosol | - | Soil773|Soil773.peg.3677 or Soil773|Soil773.peg.3752 | -
MNXR94960_c | H+ + Cis-tetradec-7-enoyl-[acyl-carrier protein] (n-C14:1) + Malonyl-[acyl-carrier protein] → CO2 + 3-oxo-cis-palm-9-eoyl-[acyl-carrier protein] + Acyl carrier protein | cytosol | - | Soil773|Soil773.peg.1224 or Soil773|Soil773.peg.1535 or Soil773|Soil773.peg.3613 or Soil773|Soil773.peg.3756 | -
MNXR94947_c | H+ + NADPH + 3-oxo-cis-palm-9-eoyl-[acyl-carrier protein] → NADP+ + (R)-3-hydroxy-cis-palm-9-eoyl-[acyl-carrier protein] | cytosol | - | Soil773|Soil773.peg.3616 or Soil773|Soil773.peg.3753 or Soil773|Soil773.peg.718 | -
MNXR94882_c | (R)-3-hydroxy-cis-palm-9-eoyl-[acyl-carrier protein] → H2O + Trans-3-cis-9-palmitoleoyl-[acyl-carrier protein] | cytosol | - | Soil773|Soil773.peg.1225 or Soil773|Soil773.peg.2953 | -
MNXR97857_c | H+ + NADH + Trans-3-cis-9-palmitoleoyl-[acyl-carrier protein] → NAD+ + Cis-hexadec-9-enoyl-[acyl-carrier protein] (n-C16:1) | cytosol | - | - | -
MNXR94962_c | H+ + Malonyl-[acyl-carrier protein] + Cis-hexadec-9-enoyl-[acyl-carrier protein] (n-C16:1) → CO2 + 3-oxo-cis-vacc-11-enoyl-[acyl-carrier protein] + Acyl carrier protein | cytosol | - | Soil773|Soil773.peg.1224 or Soil773|Soil773.peg.1535 or Soil773|Soil773.peg.3613 or Soil773|Soil773.peg.3751 or Soil773|Soil773.peg.3756 | -
MNXR94949_c | H+ + NADPH + 3-oxo-cis-vacc-11-enoyl-[acyl-carrier protein] → NADP+ + (R)-3-hydroxy-cis-vacc-11-enoyl-[acyl-carrier protein] | cytosol | - | Soil773|Soil773.peg.3616 or Soil773|Soil773.peg.3753 or Soil773|Soil773.peg.718 | -
MNXR94884_c | (R)-3-hydroxy-cis-vacc-11-enoyl-[acyl-carrier protein] → H2O + Trans-3-cis-11-vacceoyl-[acyl-carrier protein] | cytosol | - | Soil773|Soil773.peg.1225 or Soil773|Soil773.peg.2953 | -
MNXR97861_c | H+ + NADH + Trans-3-cis-11-vacceoyl-[acyl-carrier protein] → NAD+ + Cis-octadec-11-enoyl-[acyl-carrier protein] (n-C18:1) | cytosol | - | - | -
MNXR95401_c | H+ + Cis-octadec-11-enoyl-[acyl-carrier protein] (n-C18:1) + Phosphate → Octadecanoyl-phosphate (n-C18:1) + Acyl carrier protein | cytosol | - | Soil773|Soil773.peg.3752 | -
MNXR95882_c | Octadecanoyl-phosphate (n-C18:1) + H2O → 2 H+ + Octadecenoate (n-C18:1) + Phosphate | cytosol | - | Soil773|Soil773.peg.475 | -
MNXR94763_c | ATP + Octadecenoate (n-C18:1) + 2-Acyl-sn-glycero-3-phosphoethanolamine (n-C18:1) → Diphosphate + AMP + Phosphatidylethanolamine (dioctadec-11-enoyl, n-C18:1) | cytosol | - | Soil773|Soil773.peg.3677 | -
MNXR94777_c | ATP + Octadecenoate (n-C18:1) + 2-Acyl-sn-glycero-3-phosphoglycerol (n-C18:1) → Diphosphate + AMP + Phosphatidylglycerol (dioctadec-11-enoyl, n-C18:1) | cytosol | - | Soil773|Soil773.peg.3677 | -
MNXR95144_c | ATP + Octadecenoate (n-C18:1) + Acyl carrier protein → Diphosphate + AMP + Cis-octadec-11-enoyl-[acyl-carrier protein] (n-C18:1) | cytosol | - | Soil773|Soil773.peg.3677 or Soil773|Soil773.peg.3752 | -
MNXR95567_c | Cis-octadec-11-enoyl-[acyl-carrier protein] (n-C18:1) + 1-octadec-11-enoyl-sn-glycerol 3-phosphate → 1,2-dioctadec-11-enoyl-sn-glycerol 3-phosphate + Acyl carrier protein | cytosol | - | Soil773|Soil773.peg.2638 or Soil773|Soil773.peg.3598 | -
MNXR97161_c | H+ + CTP + 1,2-dioctadec-11-enoyl-sn-glycerol 3-phosphate → Diphosphate + CDP-1,2-dioctadec-11-enoylglycerol | cytosol | - | Soil773|Soil773.peg.2948 | -
MNXR102596_c | CDP-1,2-dioctadec-11-enoylglycerol + Glycerol 3-phosphate → H+ + CMP + Phosphatidylglycerophosphate (dioctadec-11-enoyl, n-C18:1) | cytosol | - | Soil773|Soil773.peg.1346 | -
MNXR102567_c | H2O + Phosphatidylglycerophosphate (dioctadec-11-enoyl, n-C18:1) → Phosphatidylglycerol (dioctadec-11-enoyl, n-C18:1) + Phosphate | cytosol | - | Soil773|Soil773.peg.1750 or Soil773|Soil773.peg.3497 | -
MNXR102356_c | H2O + 1,2-dioctadec-11-enoyl-sn-glycerol 3-phosphate → 1,2-Diacyl-sn-glycerol (dioctadec-11-enoyl, n-C18:1) + Phosphate | cytosol | - | Soil773|Soil773.peg.3497 | -
MNXR97100_c | ATP + 1,2-Diacyl-sn-glycerol (dioctadec-11-enoyl, n-C18:1) → H+ + ADP + 1,2-dioctadec-11-enoyl-sn-glycerol 3-phosphate | cytosol | - | Soil773|Soil773.peg.1656 | -
MNXR95142_c | Hexadecanoate (n-C16:0) + ATP + Acyl carrier protein → Diphosphate + AMP + Palmitoyl-ACP (n-C16:0ACP) | cytosol | - | Soil773|Soil773.peg.3677 or Soil773|Soil773.peg.3752 | -
MNXR95398_c | H+ + Palmitoyl-ACP (n-C16:0ACP) + Phosphate → Hexadecanoyl-phosphate (n-C16:0) + Acyl carrier protein | cytosol | - | Soil773|Soil773.peg.3752 | -
MNXR95879_c | Hexadecanoyl-phosphate (n-C16:0) + H2O → 2 H+ + Hexadecanoate (n-C16:0) + Phosphate | cytosol | - | Soil773|Soil773.peg.475 | -
MNXR94760_c | Hexadecanoate (n-C16:0) + ATP + 2-Acyl-sn-glycero-3-phosphoethanolamine (n-C16:0) → Diphosphate + AMP + Phosphatidylethanolamine (dihexadecanoyl, n-C16:0) | cytosol | - | Soil773|Soil773.peg.3677 | -
MNXR94774_c | Hexadecanoate (n-C16:0) + ATP + 2-Acyl-sn-glycero-3-phosphoglycerol (n-C16:0) → Diphosphate + AMP + Phosphatidylglycerol (dihexadecanoyl, n-C16:0) | cytosol | - | Soil773|Soil773.peg.3677 | -
MNXR99257_c | Hexadecanoate (n-C16:0) + 8 CoA + 7 H2O + ATP + 7 FAD + 7 NAD+ → 7 H+ + 7 NADH + Diphosphate + AMP + 8 Acetyl-CoA + 7 FADH2 | cytosol | - | Soil773|Soil773.peg.1370 and Soil773|Soil773.peg.2744 | -
MNXR95259_c | Acetyl-CoA + L-Glutamate → H+ + CoA + N-Acetyl-L-glutamate | cytosol | - | - | -
MNXR102221_c | N2-Acetyl-L-ornithine + L-Glutamate ⇌ N-Acetyl-L-glutamate + Ornithine | cytosol | - | - | -
MNXR95256_c | ATP + N-Acetyl-L-glutamate ⇌ n acetylglutamyl phosphate + ADP | cytosol | - | Soil773|Soil773.peg.949 | -
MNXR95530_c | H+ + n acetylglutamyl phosphate + NADPH → N-Acetyl-L-glutamate 5-semialdehyde + NADP+ + Phosphate | cytosol | - | Soil773|Soil773.peg.948 | -
MNXR95388_c | 2-Oxoglutarate + N2-Acetyl-L-ornithine ⇌ N-Acetyl-L-glutamate 5-semialdehyde + L-Glutamate | cytosol | - | Soil773|Soil773.peg.1537 or Soil773|Soil773.peg.1571 or Soil773|Soil773.peg.3302 | -
MNXR95160_c | 2 Oxoadipate C6H6O5 + L-Glutamate ⇌ 2-Oxoglutarate + L 2 Aminoadipate C6H10NO4 | cytosol | - | - | -
MNXR95186_c | 4-Aminobutanoate + 2-Oxoglutarate → Succinic semialdehyde + L-Glutamate | cytosol | - | Soil773|Soil773.peg.1537 or Soil773|Soil773.peg.1571 | -
MNXR104540_c | Succinic semialdehyde + H2O + NAD+ → 2 H+ + NADH + Succinate | cytosol | - | Soil773|Soil773.peg.2930 | -
MNXR138582_c | Methylisocitrate ⇌ Pyruvate + Succinate | cytosol | - | Soil773|Soil773.peg.154 or Soil773|Soil773.peg.3119 | -
MNXR95271_c | H+ + 2 Pyruvate → (S)-2-Acetolactate + CO2 | cytosol | - | Soil773|Soil773.peg.2453 or Soil773|Soil773.peg.2454 or Soil773|Soil773.peg.2931 or (Soil773|Soil773.peg.2453 and Soil773|Soil773.peg.2454) or (Soil773|Soil773.peg.2454 and Soil773|Soil773.peg.2931) | -
MNXR97523_c_2 | H+ + (S)-2-Acetolactate + NADPH → (R)-2,3-Dihydroxy-3-methylbutanoate + NADP+ | cytosol | - | Soil773|Soil773.peg.2451 | -
MNXR97358_c | (R)-2,3-Dihydroxy-3-methylbutanoate → H2O + 3-Methyl-2-oxobutanoate | cytosol | - | Soil773|Soil773.peg.1095 or Soil773|Soil773.peg.2456 | -
MNXR100879_c | H2O + Acetyl-CoA + 3-Methyl-2-oxobutanoate → H+ + CoA + 3-Carboxy-3-hydroxy-4-methylpentanoate | cytosol | - | Soil773|Soil773.peg.2446 or Soil773|Soil773.peg.3193 | -
MNXR100826_c | 2-Isopropylmaleate + H2O ⇌ 3-Carboxy-3-hydroxy-4-methylpentanoate | cytosol | - | Soil773|Soil773.peg.2448 or Soil773|Soil773.peg.2449 or (Soil773|Soil773.peg.2448 and Soil773|Soil773.peg.2449) | -
MNXR113536_c | 3-Carboxy-3-hydroxy-4-methylpentanoate → 3-Carboxy-2-hydroxy-4-methylpentanoate | cytosol | - | Soil773|Soil773.peg.2448 | -
MNXR100878_c | NAD+ + 3-Carboxy-2-hydroxy-4-methylpentanoate → H+ + NADH + 3-Carboxy-4-methyl-2-oxopentanoate | cytosol | - | Soil773|Soil773.peg.2450 | -
MNXR102180_c | H+ + 3-Carboxy-4-methyl-2-oxopentanoate → CO2 + 4-Methyl-2-oxopentanoate | cytosol | - | Soil773|Soil773.peg.2450 (can also be spontaneous) | -
MNXR96229_c | 4-Methyl-2-oxopentanoate + L-Glutamate → L-Leucine + 2-Oxoglutarate | cytosol | - | Soil773|Soil773.peg.2002 or Soil773|Soil773.peg.2447 | -
MNXR101096_c | L-Leucine + H2O + NAD+ ⇌ H+ + NADH + Ammonium + 4-Methyl-2-oxopentanoate | cytosol | - | Soil773|Soil773.peg.3463 | -
MNXR102172_c | CoA + 4-Methyl-2-oxopentanoate + NAD+ → NADH + CO2 + Isovaleryl-CoA | cytosol | - | Soil773|Soil773.peg.2046 and Soil773|Soil773.peg.2047 and Soil773|Soil773.peg.2048 | -
MNXR105214_c | CoA + Ferredoxin (oxidized form 4:2) + 4-Methyl-2-oxopentanoate ⇌ H+ + CO2 + Ferredoxin (reduced form 4:2) + Isovaleryl-CoA | cytosol | - | - | -
MNXR95012_c | 6 H+ + Ferredoxin (reduced form 4:2) + 4 hydroxybenoyl CoA C28H36N7O18P3S → Ferredoxin (oxidized form 4:2) + H2O + Benzoyl-CoA | cytosol | - | Soil773|Soil773.peg.1817 | -
MNXR100760_c | Ferredoxin (oxidized form 4:2) + 2 H2 + NADP+ ⇌ 3 H+ + Ferredoxin (reduced form 4:2) + NADPH | cytosol | - | Soil773|Soil773.peg.2020 | -
MNXR100759_c | 3 H+ + NADH + Ferredoxin (reduced form 4:2) → Ferredoxin (oxidized form 4:2) + 2 H2 + NAD+ | cytosol | - | Soil773|Soil773.peg.2020 | -
MNXR100551_c | H2 + 4 Oxidizedferredoxin ⇌ 2 H+ + 4 Reducedferredoxin | cytosol | - | Soil773|Soil773.peg.1177 or Soil773|Soil773.peg.3735 or Soil773|Soil773.peg.3739 | -
MNXR99642_c | H+ + NADP+ + Reducedferredoxin ⇌ NADPH + Oxidizedferredoxin | cytosol | - | Soil773|Soil773.peg.2065 | -
MNXR113463_c | H2O + L-Glutamate + 2 Oxidizedferredoxin → 2 H+ + Ammonium + 2-Oxoglutarate + 2 Reducedferredoxin | cytosol | - | Soil773|Soil773.peg.1430 | -
MNXR109914_c | 2 H+ + 1-hydroxy-2-methyl-2-(E)-butenyl 4-diphosphate + 4 Reducedferredoxin → H2O + Isopentenyl diphosphate + 4 Oxidizedferredoxin | cytosol | - | Soil773|Soil773.peg.957 | -
MNXR99609_c | H+ + NADP+ + 4 Reducedferredoxin ⇌ NADPH + 4 Oxidizedferredoxin | cytosol | - | Soil773|Soil773.peg.2065 | -
MNXR104324_c | 3 H2O + hydrogen selenide + 12 Oxidizedferredoxin ⇌ 8 H+ + selenite + 12 Reducedferredoxin | cytosol | - | Soil773|Soil773.peg.3857 | -
MNXR111778_c | 2 H+ + 1-hydroxy-2-methyl-2-(E)-butenyl 4-diphosphate + 4 Reducedferredoxin → Dimethylallyl diphosphate + H2O + 4 Oxidizedferredoxin | cytosol | - | Soil773|Soil773.peg.957 | -
MNXR97512_c | Dimethylallyl diphosphate + Isopentenyl diphosphate → Geranyl diphosphate + Diphosphate | cytosol | - | Soil773|Soil773.peg.2965 | -
MNXR99634_c | Geranyl diphosphate + Isopentenyl diphosphate → Diphosphate + Farnesyl diphosphate | cytosol | - | Soil773|Soil773.peg.2965 | -
MNXR100596_c | H2O + Protoheme + Farnesyl diphosphate → Diphosphate + Heme O | cytosol | - | Soil773|Soil773.peg.2242 | -
MNXR139535_c | H2O + Farnesyl diphosphate + Heme ⇌ H+ + Diphosphate + Heme O | cytosol | - | Soil773|Soil773.peg.2242 | -
MNXR102153_c | Farnesyl diphosphate + 5 Isopentenyl diphosphate → 5 Diphosphate + All-trans-Octaprenyl diphosphate | cytosol | - | Soil773|Soil773.peg.1927 | -
MNXR97406_c | 1,4-Dihydroxy-2-naphthoate + All-trans-Octaprenyl diphosphate → H+ + Diphosphate + CO2 + 2-Demethylmenaquinone 8 | cytosol | - | - | -
MNXR95823_c | S-Adenosyl-L-methionine + 2-Demethylmenaquinone 8 → H+ + S-Adenosyl-L-homocysteine + Menaquinone 8 | cytosol | - | Soil773|Soil773.peg.2307 | -
MNXR109714_c | S-Adenosyl-L-methionine + 2 Octaprenyl 3 methyl 5 hydroxy 6 methoxy 1 4 benzoquinone ⇌ H+ + S-Adenosyl-L-homocysteine + Ubiquinone-8 | cytosol | - | Soil773|Soil773.peg.908 | -
MNXR110922_c | S-Adenosyl-L-methionine + Uroporphyrinogen III ⇌ H+ + S-Adenosyl-L-homocysteine + Precorrin 1 | cytosol | - | Soil773|Soil773.peg.441 or Soil773|Soil773.peg.3853 | -
MNXR110923_c | S-Adenosyl-L-methionine + Precorrin 1 ⇌ S-Adenosyl-L-homocysteine + Dihydrosirohydrochlorin | cytosol | - | Soil773|Soil773.peg.441 or Soil773|Soil773.peg.3853 | -
MNXR95492_c | S-Adenosyl-L-homocysteine + H2O ⇌ Homocysteine + Adenosine | cytosol | - | Soil773|Soil773.peg.1995 or Soil773|Soil773.peg.2824 | -
MNXR106903_c | Homocysteine + L-Serine ⇌ H2O + Cystathionine | cytosol | - | Soil773|Soil773.peg.2698 | -
MNXR107552_c | H+ + Succinate + Cystathionine ⇌ L-Cysteine + O-Succinyl-L-homoserine | cytosol | - | Soil773|Soil773.peg.2760 | -
MNXR96341_c | Dethiobiotin + L-Cysteine → 2 H+ + Biotin + L-Alanine | cytosol | - | Soil773|Soil773.peg.2466 | -
MNXR138148_c | Dethiobiotin + 2 Sulfur ⇌ Biotin + Hydrogen sulfide | cytosol | - | - | -
MNXR138035_c | O Acetyl L homoserine C6H11NO4 + Hydrogen sulfide → H+ + Acetate + L-Homocysteine | cytosol | - | Soil773|Soil773.peg.2706 | -
MNXR138197_c | L-Serine + L-Homocysteine → H2O + L-Cystathionine | cytosol | - | Soil773|Soil773.peg.2698 | -
MNXR97012_c | H2O + L-Cystathionine → Ammonium + 2-Oxobutanoate + L-Cysteine | cytosol | - | Soil773|Soil773.peg.2706 | -
MNXR102133_c | CoA + 2-Oxobutanoate + NAD+ → NADH + CO2 + Propanoyl-CoA | cytosol | - | Soil773|Soil773.peg.2046 and Soil773|Soil773.peg.2047 and Soil773|Soil773.peg.2048 | -
MNXR138584_c | H2O + Oxaloacetate + Propanoyl-CoA → H+ + CoA + 2-Methylcitrate | cytosol | - | Soil773|Soil773.peg.3121 | -
MNXR138581_c | 2-Methylcitrate → Cis-2-Methylaconitate + H2O | cytosol | - | Soil773|Soil773.peg.3130 | -
MNXR138612_c | Cis-2-Methylaconitate + H2O ⇌ Methylisocitrate | cytosol | - | Soil773|Soil773.peg.1363 or Soil773|Soil773.peg.1364 or Soil773|Soil773.peg.3128 | -
MNXR101580_c | (2R,3S)-2-methylisocitrate ⇌ Cis-2-Methylaconitate + H2O | cytosol | - | Soil773|Soil773.peg.1363 or Soil773|Soil773.peg.3128 | -
MNXR101413_c | (2S,3S)-2-methylcitrate ⇌ Cis-2-Methylaconitate + H2O | cytosol | - | Soil773|Soil773.peg.3130 | -
MNXR114562_c | 2-Methyl-trans-aconitate ⇌ Cis-2-Methylaconitate | cytosol | - | Soil773|Soil773.peg.3129 | -
MNXR139863_c | 2-Methylcitrate ⇌ H2O + 2-Methyl-trans-aconitate | cytosol | - | Soil773|Soil773.peg.1364 or Soil773|Soil773.peg.3128 | -
MNXR101664_c | CoA + NAD+ + Propanal ⇌ H+ + NADH + Propanoyl-CoA | cytosol | - | - | -
MNXR102416_c | Propanoyl-CoA + Phosphate → CoA + Propanoyl phosphate | cytosol | - | - | -
MNXR95897_c | Propanoyl phosphate + ADP ⇌ Propionate (n-C3:0) + ATP | cytosol | - | Soil773|Soil773.peg.1341 or Soil773|Soil773.peg.1876 | -
MNXR95221_c | CoA + Propionate (n-C3:0) + ATP → ADP + Propanoyl-CoA + Phosphate | cytosol | - | Soil773|Soil773.peg.2510 or Soil773|Soil773.peg.3114 | -
MNXR106752_c | CoA + ATP + Propionate ⇌ ADP + Propanoyl-CoA + Phosphate | cytosol | - | Soil773|Soil773.peg.2510 and Soil773|Soil773.peg.3114 | -
MNXR101417_c | H2O + Oxaloacetate + Propanoyl-CoA ⇌ H+ + CoA + (2S,3S)-2-methylcitrate | cytosol | - | Soil773|Soil773.peg.3121 | -
MNXR139277_c | Propanoyl-CoA + Electron-transferring flavoprotein ⇌ Acrylyl CoA + Reduced electron-transferring flavoprotein | cytosol | - | Soil773|Soil773.peg.886 or Soil773|Soil773.peg.3465 | -
MNXR113456_c | Glutaryl-CoA + Electron-transferring flavoprotein ⇌ (E)-glutaconyl-CoA + Reduced electron-transferring flavoprotein | cytosol | - | Soil773|Soil773.peg.874 | -
MNXR113928_c | cyclohexane-1-carbonyl-CoA + Electron-transferring flavoprotein ⇌ cyclohex-1-ene-1-carbonyl-CoA + Reduced electron-transferring flavoprotein | cytosol | - | Soil773|Soil773.peg.886 or Soil773|Soil773.peg.3465 | -
MNXR116210_c | H+ + cyclohexane-1-carbonyl-CoA + ETF-Oxidized ⇌ cyclohex-1-ene-1-carbonyl-CoA + ETF-Reduced | cytosol | - | Soil773|Soil773.peg.886 or Soil773|Soil773.peg.3465 | -
MNXR115742_c | H+ + Butanoyl-CoA + ETF-Oxidized ⇌ Crotonoyl-CoA + ETF-Reduced | cytosol | - | Soil773|Soil773.peg.886 | -
MNXR95305_c | H+ + NADH + Crotonoyl-CoA → Butanoyl-CoA + NAD+ | cytosol | - | Soil773|Soil773.peg.886 | -
MNXR99260_c | H2O + Butanoyl-CoA + FAD + NAD+ → H+ + NADH + Acetoacetyl-CoA + FADH2 | cytosol | - | Soil773|Soil773.peg.2744 | -
MNXR100660_c | Acetoacetyl-CoA + H2O + Acetyl-CoA → H+ + CoA + Hydroxymethylglutaryl CoA C27H39N7O20P3S | cytosol | - | - | -
MNXR100662_c | Hydroxymethylglutaryl CoA C27H39N7O20P3S → Acetoacetate + Acetyl-CoA | cytosol | - | Soil773|Soil773.peg.3545 | -
MNXR102148_c | Acetoacetate + Succinyl-CoA → Acetoacetyl-CoA + Succinate | cytosol | - | Soil773|Soil773.peg.1671 or Soil773|Soil773.peg.3907 | -
MNXR95194_c_2 | CoA + Acetoacetyl-CoA → 2 Acetyl-CoA | cytosol | - | Soil773|Soil773.peg.2595 or Soil773|Soil773.peg.3467 | -
MNXR95376_c | Acetyl-CoA + Acyl carrier protein ⇌ CoA + Acetyl-ACP | cytosol | - | Soil773|Soil773.peg.1224 or Soil773|Soil773.peg.3613 or Soil773|Soil773.peg.3756 or (Soil773|Soil773.peg.3752 and Soil773|Soil773.peg.3756) | -
MNXR100912_c | H+ + Acetyl-ACP + Malonyl-[acyl-carrier protein] → Acetoacetyl-ACP + CO2 + Acyl carrier protein | cytosol | - | Soil773|Soil773.peg.1224 or Soil773|Soil773.peg.1535 or Soil773|Soil773.peg.3613 or Soil773|Soil773.peg.3751 or Soil773|Soil773.peg.3756 | -
MNXR94950_c | H+ + Acetoacetyl-ACP + NADPH ⇌ NADP+ + (3R)-3-Hydroxyacyl-[acyl-carrier protein] | cytosol | - | Soil773|Soil773.peg.3616 or Soil773|Soil773.peg.3753 or Soil773|Soil773.peg.718 | -
MNXR94885_c | (3R)-3-Hydroxyacyl-[acyl-carrier protein] → H2O + But-2-enoyl-[acyl-carrier protein] | cytosol | - | Soil773|Soil773.peg.1225 or Soil773|Soil773.peg.2953 | -
MNXR97864_c | H+ + But-2-enoyl-[acyl-carrier protein] + NADPH → NADP+ + Butyryl-ACP (n-C4:0ACP) | cytosol | - | - | -
MNXR94963_c | H+ + Malonyl-[acyl-carrier protein] + Butyryl-ACP (n-C4:0ACP) → CO2 + 3-Oxohexanoyl-[acyl-carrier protein] + Acyl carrier protein | cytosol | - | Soil773|Soil773.peg.1224 or Soil773|Soil773.peg.1535 or Soil773|Soil773.peg.3613 or Soil773|Soil773.peg.3751 or Soil773|Soil773.peg.3756 | -
MNXR94952_c | H+ + 3-Oxohexanoyl-[acyl-carrier protein] + NADPH ⇌ (R)-3-Hydroxyhexanoyl-[acyl-carrier protein] + NADP+ | cytosol | - | Soil773|Soil773.peg.3616 or Soil773|Soil773.peg.3753 or Soil773|Soil773.peg.718 | -
MNXR94887_c | (R)-3-Hydroxyhexanoyl-[acyl-carrier protein] → H2O + Trans-Hex-2-enoyl-[acyl-carrier protein] | cytosol | - | Soil773|Soil773.peg.1225 or Soil773|Soil773.peg.2953 | -
MNXR97866_c | H+ + Trans-Hex-2-enoyl-[acyl-carrier protein] + NADPH → NADP+ + Hexanoyl-ACP (n-C6:0ACP) | cytosol | - | - | -
MNXR94964_c | H+ + Malonyl-[acyl-carrier protein] + Hexanoyl-ACP (n-C6:0ACP) → CO2 + 3-Oxooctanoyl-[acyl-carrier protein] + Acyl carrier protein | cytosol | - | Soil773|Soil773.peg.1224 or Soil773|Soil773.peg.1535 or Soil773|Soil773.peg.3613 or Soil773|Soil773.peg.3751 or Soil773|Soil773.peg.3756 | -
MNXR94953_c | H+ + 3-Oxooctanoyl-[acyl-carrier protein] + NADPH ⇌ (R)-3-Hydroxyoctanoyl-[acyl-carrier protein] + NADP+ | cytosol | - | Soil773|Soil773.peg.3616 or Soil773|Soil773.peg.3753 or Soil773|Soil773.peg.718 | -
MNXR94888_c | (R)-3-Hydroxyoctanoyl-[acyl-carrier protein] → H2O + Trans-Oct-2-enoyl-[acyl-carrier protein] | cytosol | - | Soil773|Soil773.peg.1225 or Soil773|Soil773.peg.2953 | -
MNXR97868_c | H+ + Trans-Oct-2-enoyl-[acyl-carrier protein] + NADPH → NADP+ + Octanoyl-ACP (n-C8:0ACP) | cytosol | - | - | -
MNXR94954_c | H+ + Malonyl-[acyl-carrier protein] + Octanoyl-ACP (n-C8:0ACP) → CO2 + 3-Oxodecanoyl-[acyl-carrier protein] + Acyl carrier protein | cytosol | - | Soil773|Soil773.peg.1224 or Soil773|Soil773.peg.1535 or Soil773|Soil773.peg.3613 or Soil773|Soil773.peg.3751 or Soil773|Soil773.peg.3756 | -
MNXR94941_c | H+ + 3-Oxodecanoyl-[acyl-carrier protein] + NADPH ⇌ NADP+ + (R)-3-Hydroxydecanoyl-[acyl-carrier protein] | cytosol | - | Soil773|Soil773.peg.3616 or Soil773|Soil773.peg.3753 or Soil773|Soil773.peg.718 | -
MNXR94876_c | (R)-3-Hydroxydecanoyl-[acyl-carrier protein] → H2O + Trans-Dec-2-enoyl-[acyl-carrier protein] | cytosol | - | Soil773|Soil773.peg.1225 or Soil773|Soil773.peg.2953 | -
MNXR104659_c | Trans-Dec-2-enoyl-[acyl-carrier protein] ⇌ Cis-dec-3-enoyl-[acyl-carrier protein] (n-C10:1) | cytosol | - | Soil773|Soil773.peg.1225 or Soil773|Soil773.peg.2953 | -
MNXR94956_c | H+ + Malonyl-[acyl-carrier protein] + Cis-dec-3-enoyl-[acyl-carrier protein] (n-C10:1) → CO2 + 3-oxo-cis-dodec-5-enoyl-[acyl-carrier protein] + Acyl carrier protein | cytosol | - | Soil773|Soil773.peg.1224 or Soil773|Soil773.peg.1535 or Soil773|Soil773.peg.3613 or Soil773|Soil773.peg.3756 | -
MNXR94943_c | H+ + NADPH + 3-oxo-cis-dodec-5-enoyl-[acyl-carrier protein] → NADP+ + (R)-3-hydroxy-cis-dodec-5-enoyl-[acyl-carrier protein] | cytosol | - | Soil773|Soil773.peg.3616 or Soil773|Soil773.peg.3753 or Soil773|Soil773.peg.718 | -
MNXR94878_c | (R)-3-hydroxy-cis-dodec-5-enoyl-[acyl-carrier protein] → H2O + Trans-3-cis-5-dodecenoyl-[acyl-carrier protein] | cytosol | - | Soil773|Soil773.peg.1225 or Soil773|Soil773.peg.2953 | -
MNXR97850_c | H+ + Trans-3-cis-5-dodecenoyl-[acyl-carrier protein] + NADPH → Cis-dodec-5-enoyl-[acyl-carrier protein] (n-C12:1) + NADP+ | cytosol | - | - | -
MNXR94958_c | H+ + Cis-dodec-5-enoyl-[acyl-carrier protein] (n-C12:1) + Malonyl-[acyl-carrier protein] → CO2 + 3-oxo-cis-myristol-7-eoyl-[acyl-carrier protein] + Acyl carrier protein | cytosol | - | Soil773|Soil773.peg.1224 or Soil773|Soil773.peg.1535 or Soil773|Soil773.peg.3613 or Soil773|Soil773.peg.3756 | -
MNXR94945_c | H+ + NADPH + 3-oxo-cis-myristol-7-eoyl-[acyl-carrier protein] → NADP+ + (R)-3-hydroxy-cis-myristol-7-eoyl-[acyl-carrier protein] | cytosol | - | Soil773|Soil773.peg.3616 or Soil773|Soil773.peg.3753 or Soil773|Soil773.peg.718 | -
MNXR94880_c | (R)-3-hydroxy-cis-myristol-7-eoyl-[acyl-carrier protein] → H2O + Trans-3-cis-7-myristoleoyl-[acyl-carrier protein] | cytosol | - | Soil773|Soil773.peg.1225 or Soil773|Soil773.peg.2953 | -
MNXR97854_c | H+ + Trans-3-cis-7-myristoleoyl-[acyl-carrier protein] + NADPH → Cis-tetradec-7-enoyl-[acyl-carrier protein] (n-C14:1) + NADP+ | cytosol | - | - | -
MNXR95397_c | H+ + Cis-tetradec-7-enoyl-[acyl-carrier protein] (n-C14:1) + Phosphate → Tetradecanoyl-phosphate (n-C14:1) + Acyl carrier protein | cytosol | - | Soil773|Soil773.peg.3752 | -
MNXR95878_c | Tetradecanoyl-phosphate (n-C14:1) + H2O → 2 H+ + Tetradecenoate (n-C14:1) + Phosphate | cytosol | - | Soil773|Soil773.peg.475 | -
MNXR94759_c | ATP + 2-Acyl-sn-glycero-3-phosphoethanolamine (n-C14:1) + Tetradecenoate (n-C14:1) → Diphosphate + AMP + Phosphatidylethanolamine (ditetradec-7-enoyl, n-C14:1) | cytosol | - | Soil773|Soil773.peg.3677 | -
MNXR94773_c | ATP + 2-Acyl-sn-glycero-3-phosphoglycerol (n-C14:1) + Tetradecenoate (n-C14:1) → Diphosphate + AMP + Phosphatidylglycerol (ditetradec-7-enoyl, n-C14:1) | cytosol | - | Soil773|Soil773.peg.3677 | -
MNXR95143_c | ATP + Acyl carrier protein + Hexadecenoate (n-C16:1) → Diphosphate + AMP + Cis-hexadec-9-enoyl-[acyl-carrier protein] (n-C16:1) | cytosol | - | Soil773|Soil773.peg.3677 or Soil773|Soil773.peg.3752 | -
MNXR95399_c | H+ + Cis-hexadec-9-enoyl-[acyl-carrier protein] (n-C16:1) + Phosphate → Hexadecanoyl-phosphate (n-C16:1) + Acyl carrier protein | cytosol | - | Soil773|Soil773.peg.3752 | -
MNXR95880_c | Hexadecanoyl-phosphate (n-C16:1) + H2O → 2 H+ + Phosphate + Hexadecenoate (n-C16:1) | cytosol | - | Soil773|Soil773.peg.475 | -
MNXR94761_c | ATP + 2-Acyl-sn-glycero-3-phosphoethanolamine (n-C16:1) + Hexadecenoate (n-C16:1) → Diphosphate + AMP + Phosphatidylethanolamine (dihexadec-9enoyl, n-C16:1) | cytosol | - | Soil773|Soil773.peg.3677 | -
MNXR94775_c | ATP + 2-Acyl-sn-glycero-3-phosphoglycerol (n-C16:1) + Hexadecenoate (n-C16:1) → Diphosphate + AMP + Phosphatidylglycerol (dihexadec-9-enoyl, n-C16:1) | cytosol | - | Soil773|Soil773.peg.3677 | -
MNXR95146_c | Dodecanoate (n-C12:0) + ATP + Acyl carrier protein → Diphosphate + AMP + Dodecanoyl-ACP (n-C12:0ACP) | cytosol | - | Soil773|Soil773.peg.3677 or Soil773|Soil773.peg.3752 | -
MNXR94957_c | H+ + Malonyl-[acyl-carrier protein] + Dodecanoyl-ACP (n-C12:0ACP) → CO2 + 3-Oxotetradecanoyl-[acyl-carrier protein] + Acyl carrier protein | cytosol | - | Soil773|Soil773.peg.1224 or Soil773|Soil773.peg.1535 or Soil773|Soil773.peg.3613 or Soil773|Soil773.peg.3751 or Soil773|Soil773.peg.3756 | -
MNXR94944_c | H+ + 3-Oxotetradecanoyl-[acyl-carrier protein] + NADPH ⇌ NADP+ + (R)-3-Hydroxytetradecanoyl-[acyl-carrier protein] | cytosol | - | Soil773|Soil773.peg.3616 or Soil773|Soil773.peg.3753 or Soil773|Soil773.peg.718 | -
MNXR94879_c | (R)-3-Hydroxytetradecanoyl-[acyl-carrier protein] → H2O + Trans-Tetradec-2-enoyl-[acyl-carrier protein] | cytosol | - | Soil773|Soil773.peg.1225 or Soil773|Soil773.peg.2953 | -
MNXR97852_c | H+ + Trans-Tetradec-2-enoyl-[acyl-carrier protein] + NADPH → NADP+ + Myristoyl-ACP (n-C14:0ACP) | cytosol | - | - | -
MNXR95396_c | H+ + Myristoyl-ACP (n-C14:0ACP) + Phosphate → Tetradecanoyl-phosphate (n-C14:0) + Acyl carrier protein | cytosol | - | Soil773|Soil773.peg.3752 | -
MNXR95877_c | Tetradecanoyl-phosphate (n-C14:0) + H2O → 2 H+ + Tetradecanoate (n-C14:0) + Phosphate | cytosol | - | Soil773|Soil773.peg.475 | -
MNXR94758_c | Tetradecanoate (n-C14:0) + ATP + 2-Acyl-sn-glycero-3-phosphoethanolamine (n-C14:0) → Diphosphate + AMP + Phosphatidylethanolamine (ditetradecanoyl, n-C14:0) | cytosol | - | Soil773|Soil773.peg.3677 | -
MNXR94772_c | Tetradecanoate (n-C14:0) + ATP + 2-Acyl-sn-glycero-3-phosphoglycerol (n-C14:0) → Diphosphate + AMP + Phosphatidylglycerol (ditetradecanoyl, n-C14:0) | cytosol | - | Soil773|Soil773.peg.3677 | -
MNXR99245_c | 7 CoA + Tetradecanoate (n-C14:0) + 6 H2O + ATP + 6 FAD + 6 NAD+ → 6 H+ + 6 NADH + Diphosphate + AMP + 7 Acetyl-CoA + 6 FADH2 | cytosol | - | Soil773|Soil773.peg.1370 and Soil773|Soil773.peg.2744 | -
MNXR96920_c | H2O + Acetyl-CoA + Oxaloacetate → H+ + CoA + Citrate | cytosol | - | Soil773|Soil773.peg.3117 or Soil773|Soil773.peg.532 | -
MNXR95384_c | Citrate ⇌ Isocitrate | cytosol | - | Soil773|Soil773.peg.1363 or Soil773|Soil773.peg.1364 | -
MNXR95387_c | H2O + Cis-Aconitate ⇌ Isocitrate | cytosol | - | Soil773|Soil773.peg.1363 or Soil773|Soil773.peg.1364 | -
MNXR100781_c | NADP+ + Isocitrate ⇌ CO2 + 2-Oxoglutarate + NADPH | cytosol | - | Soil773|Soil773.peg.70 | -
MNXR95657_c | H+ + Lipoamide C8H15NOS2 + 2-Oxoglutarate ⇌ CO2 + S Succinyldihydrolipoamide C12H20NO4S2 | cytosol | - | Soil773|Soil773.peg.3862 | -
MNXR95656_c | CoA + S Succinyldihydrolipoamide C12H20NO4S2 → Dihydrolipoamide C8H17NOS2 + Succinyl-CoA | cytosol | - | Soil773|Soil773.peg.3863 | -
MNXR102430_c | CoA + S-Acetyldihydrolipoamide ⇌ Dihydrolipoamide C8H17NOS2 + Acetyl-CoA | cytosol | - | - | -
MNXR100066_c | Dihydrolipoamide C8H17NOS2 + NAD+ → H+ + NADH + Lipoamide C8H15NOS2 | cytosol | - | Soil773|Soil773.peg.3864 | -
MNXR102246_c | H+ + Lipoamide C8H15NOS2 + 2 Oxoadipate C6H6O5 → CO2 + S-Glutaryldihydrolipoamide | cytosol | - | Soil773|Soil773.peg.3863 | -
MNXR100213_c | CoA + S-Glutaryldihydrolipoamide → Dihydrolipoamide C8H17NOS2 + Glutaryl-CoA | cytosol | - | Soil773|Soil773.peg.3862 | -
MNXR97451_c | Dihydrolipoamide C8H17NOS2 + Isobutyryl-CoA ⇌ CoA + S 2 Methylpropionyl dihydrolipoamide | cytosol | - | Soil773|Soil773.peg.2048 | -
MNXR142260_c | Lipoamide C8H15NOS2 + 2 Methyl 1 hydroxypropyl TPP ⇌ Thiamine diphosphate + S 2 Methylpropionyl dihydrolipoamide | cytosol | - | Soil773|Soil773.peg.2047 or (Soil773|Soil773.peg.871 and Soil773|Soil773.peg.2046) or Soil773|Soil773.peg.871 | -
MNXR104756_c | H2O + Thiamine diphosphate → H+ + Thiamin monophosphate + Phosphate | cytosol | - | Soil773|Soil773.peg.1357 | -
MNXR104907_c | ATP + Thiamin monophosphate → Thiamine diphosphate + ADP | cytosol | - | Soil773|Soil773.peg.1751 | -
MNXR102429_c | Lipoamide C8H15NOS2 + 2 Hydroxyethyl ThPP ⇌ Thiamine diphosphate + S-Acetyldihydrolipoamide | cytosol | - | Soil773|Soil773.peg.2168 | -
MNXR105357_c | Lipoamide C8H15NOS2 + 3 Carboxy 1 hydroxypropyl ThPP ⇌ Thiamine diphosphate + S Succinyldihydrolipoamide C12H20NO4S2 | cytosol | - | Soil773|Soil773.peg.3862 | -
MNXR142263_c | H+ + Thiamine diphosphate + (S)-3-Methyl-2-oxopentanoate → CO2 + 2 Methyl 1 hydroxybutyl TPP | cytosol | - | Soil773|Soil773.peg.871 or (Soil773|Soil773.peg.2047 and Soil773|Soil773.peg.871) or Soil773|Soil773.peg.2046 | -